AGORA2 Escherichia coli P0299438 10: Nucleotide salvage pathway
Organism: Escherichia coli P0299438 10
4 reactions and 4 genes.

1. Adenine Phosphoribosyltransferase, EC 2.4.2.7, 2.4.2.8
   Adenine + 5-Phospho-alpha-D-ribose 1-diphosphate → AMP + Diphosphate  (cytosol)
   Genes: ECP029943810_RS02475

2. Guanine Phosphoribosyltransferase, EC 2.4.2.22, 2.4.2.7, 2.4.2.8
   Guanine + 5-Phospho-alpha-D-ribose 1-diphosphate → GMP + Diphosphate  (cytosol)
   Genes: ECP029943810_RS00560 or ECP029943810_RS01120

3. Hypoxanthine Phosphoribosyltransferase (Hypoxanthine), EC 2.4.2.8
   Hypoxanthine + 5-Phospho-alpha-D-ribose 1-diphosphate → IMP + Diphosphate  (cytosol)
   Genes: ECP029943810_RS00560

4. uracil phosphoribosyltransferase, EC 2.4.2.9
   5-Phospho-alpha-D-ribose 1-diphosphate + uracil → Diphosphate + UMP  (cytosol)
   Genes: ECP029943810_RS13960 and unknown gene

Genes: ECP029943810_RS02475, ECP029943810_RS00560, ECP029943810_RS01120, ECP029943810_RS13960